One subsystem of iEhep (maureencarey/paradigm), a genome-scale metabolic model of an organism or community that the file does not name: 8 reactions.
The model file names no subsystems; reactions are grouped by the subsystem or pathway that their identifiers have in BiGG, VMH, KEGG or MetaCyc, so a group may be only a fragment of its pathway.

reaction | equation | compartment | EC | gene rule | PMID
Fatty acid  CoA ligase  octadecanoate | ATP + CoA + Octadecanoate (n-C18:0) → AMP + Diphosphate + Stearoyl-CoA (n-C18:0CoA) | cytoplasm | 6.2.1.3 | - | -
Linoleic acid:CoA ligase (AMP-forming) | ATP + CoA + Linoleic acid (all cis C18:2) n-6 → AMP + Linoleic coenzyme A + Diphosphate | cytoplasm | 6.2.1.3 | - | -
Fatty-acid--CoA ligase (octanoate) | ATP + CoA + Octanoate (n-C8:0) → AMP + Octanoyl-CoA (n-C8:0CoA) + Diphosphate | cytoplasm | 6.2.1.3 | - | -
Fatty acid  CoA ligase  hexadecenoate | ATP + CoA + Hexadecenoate (n-C16:1) → AMP + Hexadecenoyl-CoA (n-C16:1CoA) + Diphosphate | cytoplasm | - | - | -
Gamma-Linolenic acid:CoA ligase (AMP-forming) | ATP + CoA + Gamma-linolenic acid → AMP + Gamma-linolenoyl-CoA + Diphosphate | cytoplasm | - | - | -
Fatty acid  CoA ligase  hexadecanoate | ATP + CoA + Hexadecanoate (n-C16:0) → AMP + Palmitoyl-CoA (n-C16:0CoA) + Diphosphate | cytoplasm | 6.2.1.3 | - | -
Fatty acid  CoA ligase  octadecenoate | ATP + CoA + Octadecenoate (n-C18:1) → AMP + Octadecenoyl-CoA (n-C18:1CoA) + Diphosphate | cytoplasm | - | - | -
Alpha-Linolenic acid:CoA ligase (AMP-forming) | ATP + CoA + Alpha-Linolenic acid, C18:3, n-3 → AMP + Alpha-Linolenoyl-CoA + Diphosphate | cytoplasm | 6.2.1.3 | - | -

Subsystem: Fatty acid activation